One subsystem of AGORA2 Salmonella enterica subsp enterica serovar Agona str 45 E 09, a genome-scale metabolic model of Salmonella enterica subsp enterica serovar Agona str 45 E 09, version 2.01: 20 reactions and 30 genes.

1. 3, 4-Dihydroxyphenylethyleneglycol:NAD+ Oxidoreductase, EC 1.1.1.1
   3,4-Dihydroxymandelaldehyde + H+ + NADH <=> 3,4-Dihydroxyphenylethyleneglycol + NAD+  (cytosol)
   Genes: SA45_RS14325 or SA45_RS23010 or WP_000152567.1 or WP_000864936.1 or SA45_RS18850

2. 3-Hydroxyphenylacetate,NADH:oxygen oxidoreductase (3-hydroxylating), EC 1.14.13.3
   3-Hydroxyphenylacetate + H+ + NADH + O2 => (3,4-dihydroxyphenyl)acetate + H2O + NAD+  (cytosol)
   Genes: SA45_RS15085

3. 3,4-dihydroxyphenylacetate 2,3-dioxygenase, EC 1.13.11.15
   (3,4-dihydroxyphenyl)acetate + O2 => 5-Carboxymethyl-2-hydroxymuconate semialdehyde + H+  (cytosol)
   Genes: (SA45_RS15105 or WP_000516978.1) or (SA45_RS15105 or WP_000516978.1)

4. 4 carboxy 2 hydroxymuconate 6 semialdehyde dehydrogenase, EC 1.1.1.312
   5-Carboxymethyl-2-hydroxymuconate semialdehyde + H2O + NAD+ => 5-Carboxymethyl-2-hydroxymuconate + 2 H+ + NADH  (cytosol)
   Genes: SA45_RS15100 or WP_000723524.1

5. 5 carboxymethyl 2 hydroxymuconate delta isomerase, EC 5.3.3.10
   5-Carboxymethyl-2-hydroxymuconate <=> 5-Carboxy-2-oxohept-3-enedioate  (cytosol)
   Genes: SA45_RS15110

6. 5 carboxy 2 oxohept 3 enedioate decarboxylation, EC 4.1.1.68
   5-Carboxy-2-oxohept-3-enedioate + H+ => 2-Hydroxyhepta-2-4-dienedioate + CO2  (cytosol)
   Genes: SA45_RS15095

7. 2-hydroxyhepta-2,4-diene-1,7-dioate isomerase, EC 4.1.1.68
   2-Hydroxyhepta-2-4-dienedioate <=> 2-Oxohept-3-ene-1,7-dioate  (cytosol)
   Genes: WP_000679210.1 or SA45_RS15095

8. 2-oxo-hept-3-ene-1,7-dioate hydratase, EC 4.2.1.-
   2-Oxohept-3-ene-1,7-dioate + H2O => 2,4-Dihydroxyhept-2-enedioate  (cytosol)
   Genes: WP_000884794.1 or SA45_RS15115

9. 2,4-dihydroxyhept-2-ene-1,7-dioic acid aldolase, EC 4.1.2.52
   2,4-Dihydroxyhept-2-enedioate => Pyruvate + Succinic semialdehyde  (cytosol)
   Genes: SA45_RS15120

10. Gentisate:oxygen 1,2-oxidoreductase (decyclizing)
   2,5-dihydroxybenzoate + O2 <=> H+ + Maleylpyruvate  (cytosol)
   Genes: WP_001289857.1 or SA45_RS21415

11. 3-Maleylpyruvate cis-trans-isomerase
   Maleylpyruvate <=> 3-Fumarylpyruvate  (cytosol)
   Genes: WP_000861341.1 or WP_000969432.1

12. Arogenate dehydrogenase (NAD+), EC 1.3.1.43
   L-Arogenate + NAD+ <=> CO2 + NADH + L-tyrosine  (cytosol)
   Genes: 1265653.3.1228_10_23.peg

13. 2-iminoacetate synthase
   S-Adenosyl-L-methionine + NADPH + L-tyrosine <=> 5-Deoxyadenosine + H+ + Iminoglycine + L-methionine + NADP+ + p-Cresol  (cytosol)
   Genes: 1265653.3.4669.peg

14. Tyrosine Transaminase, EC 2.6.1.1, 2.6.1.5, 2.6.1.57, 2.6.1.9
   2-Oxoglutarate + L-tyrosine <=> 3-(4-hydroxyphenyl)pyruvate + L-glutamate  (cytosol)
   Genes: 1265653.3.1430_21.peg or 1265653.3.1713_21.peg or 1265653.3.2030_20.peg or 1265653.3.3951_16.peg

15. 4-Hydroxyphenylpyruvate:oxygen oxidoreductase (decarboxylating)
   2 3-(4-hydroxyphenyl)pyruvate + O2 => 2 4-hydroxyphenylacetate + 2 CO2  (cytosol)
   Genes: WP_000815324.1

16. 4-hydroxyphenylacetate,nadh[c]:oxygen oxidoreductase (3-hydroxylating), EC 1.14.13.3
   4-hydroxyphenylacetate + H+ + NADH + O2 => (3,4-dihydroxyphenyl)acetate + H2O + NAD+  (cytosol)
   Genes: SA45_RS15085

17. prephenate dehydrogenase, EC 1.3.1.12
   NAD+ + Prephenate => 3-(4-hydroxyphenyl)pyruvate + CO2 + NADH  (cytosol)
   Genes: 1265653.3.1228_10_23.peg

18. PrephenateNADP+ oxidoreductase(decarboxylating), EC 1.3.1.13
   NADP+ + Prephenate => 3-(4-hydroxyphenyl)pyruvate + CO2 + NADPH  (cytosol)
   Genes: SA45_RS12635

19. ATP:[protein]-L-tyrosine O-phosphotransferase (receptor-type)
   ATP + H+ + Protein tyrosine <=> Protein Tyrosine Phosphate + ADP  (cytosol)
   Genes: WP_001145339.1

20. Catechol O-Methyltransferase, EC 2.1.1.6
   S-Adenosyl-L-methionine + Tyramine => N-methyltyraminium + S-Adenosyl-L-homocysteine + H+  (cytosol)
   Genes: SA45_RS16490

Subsystem: Tyrosine metabolism